One subsystem of SRR9274984.asm1 (Gibbons-Lab/2021_microbiome_course_data), a genome-scale metabolic model of an organism or community that the file does not name: 4 reactions and 1 gene.
The model file names no subsystems; reactions are grouped by the subsystem or pathway that their identifiers have in BiGG, VMH, KEGG or MetaCyc, so a group may be only a fragment of its pathway.

1. Hydrolysis of galactomannan
   Galactomannan(n=4 repeat units mannose, alpha-1,4 man) + 3 H2O -> D-Galactose + 3 D-Mannose  (cytosol)
   Genes: k141_32_15
   MetaNetX MNXR99988

2. Hydrolysis of galactomannan
   Galactomannan(n=6 repeat units mannose, alpha-1,4 man) + 5 H2O -> 2 D-Galactose + 4 D-Mannose  (cytosol)
   Genes: k141_32_15
   MetaNetX MNXR99990

3. Mannase
   H2O + Mannotriose (beta-1,4) -> D-Mannose + Mannobiose (beta-1,4)  (cytosol)
   MetaNetX MNXR101387

4. Mannase
   H2O + Mannobiose (beta-1,4) -> 2 D-Mannose  (cytosol)
   MetaNetX MNXR101386

Subsystem: Mannan Metabolism